Cardiolipin Biosynthesis CL(20:3(11Z,14Z,17Z)/18:2(9Z,12Z)/22:5(4Z,7Z,10Z,13Z,16Z)/20:2(11Z,14Z)) (SMP0242812)

Organism: Homo sapiens
Category: Metabolite Pathway / Metabolic

Summary
Cardiolipin (CL) is an important component of the inner mitochondrial membrane where it constitutes about 20% of the total lipid composition. It is essential for the optimal function of numerous enzymes that are involved in mitochondrial energy metabolism (Wikipedia). Cardiolipin biosynthesis occurs mainly in the mitochondria, but there also exists an alternative synthesis route for CDP-diacylglycerol that takes place in the endoplasmic reticulum. This second route may supplement this pathway. All membrane-localized enzymes are coloured dark green in the image. First, dihydroxyacetone phosphate (or glycerone phosphate) from glycolysis is used by the cytosolic enzyme glycerol-3-phosphate dehydrogenase [NAD(+)] to synthesize sn-glycerol 3-phosphate. Second, the mitochondrial outer membrane enzyme glycerol-3-phosphate acyltransferase esterifies an acyl-group to the sn-1 position of sn-glycerol 3-phosphate to form 1-acyl-sn-glycerol 3-phosphate (lysophosphatidic acid or LPA). Third, the enzyme 1-acyl-sn-glycerol-3-phosphate acyltransferase converts LPA into phosphatidic acid (PA or 1,2-diacyl-sn-glycerol 3-phosphate) by esterifying an acyl-group to the sn-2 position of the glycerol backbone. PA is then transferred to the inner mitochondrial membrane to continue cardiolipin synthesis. Fourth, magnesium-dependent phosphatidate cytidylyltransferase catalyzes the conversion of PA into CDP-diacylglycerol. Fifth, CDP-diacylglycerol--glycerol-3-phosphate 3-phosphatidyltransferase synthesizes phosphatidylglycerophosphate (PGP). Sixth, phosphatidylglycerophosphatase and protein-tyrosine phosphatase dephosphorylates PGP to form phosphatidylglycerol (PG). Last, cardiolipin synthase catalyzes the synthesis of cardiolipin by transferring a phosphatidyl group from a second CDP-diacylglycerol to PG. It requires a divalent metal cation cofactor.

Proteins
Glycerol-3-phosphate dehydrogenase [NAD(+)], cytoplasmic (GPD1, P21695); 1-Acyl-sn-glycerol-3-phosphate acyltransferase epsilon (AGPAT5, Q9NUQ2); Phosphatidate cytidylyltransferase 2 (CDS2, O95674); CDP-diacylglycerol--glycerol-3-phosphate 3-phosphatidyltransferase, mitochondrial (PGS1, Q32NB8); Phosphatidylglycerophosphatase and protein-tyrosine phosphatase 1 (PTPMT1, Q8WUK0); Cardiolipin synthase (CRLS1, Q9UJA2); Glycerol-3-phosphate acyltransferase

Genes in the diagram
GPAM

Metabolites
Coenzyme A; Cytidine monophosphate; Cytidine triphosphate; Dihydroxyacetone phosphate; Eicosatrienoyl-CoA; Glycerol 3-phosphate; Hydrogen Ion; Linoleoyl-CoA; NAD; NADH; PG(16:0/16:0); Phosphate; Pyrophosphate; Water

Reactions among these elements
1. Dihydroxyacetone phosphate + NADH => Glycerol 3-phosphate + NAD; catalysed by Glycerol-3-phosphate dehydrogenase [NAD(+)], cytoplasmic (GPD1)

References
PMID 16678169, PMID 21173190, PMID 22409430, PMID 16460752, PMID 24549054, PMID 7772607, PMID 14702039, PMID 17974005